modelSCE_Humantransferin (edkerk/pcSecYeastSpecies): Reactions with no subsystem (part 33 of 128)
Organism: Saccharomyces cerevisiae S288C
21260 reactions and 874 genes.

- YGR032W -> YGR032W_mature in the Golgi. YGR032W Mature, no gene assigned.
- 6 H2O + 6 ATP + YGR036C -> 6 H+ + 6 phosphate + 6 ADP + YGR036C_misf in the endoplasmic reticulum. YGR036C ERAD misfold sec Kar2p complex, no gene assigned.
- YGR036C_misf -> YGR036C_misf_G1 in the endoplasmic reticulum. YGR036C_ERAD2B, no gene assigned.
- YGR036C_misf_G1 -> YGR036C_misf_G2 in the endoplasmic reticulum. YGR036C_ER no real function3, no gene assigned.
- YGR036C_misf_G2 -> YGR036C_misf_G3 in the endoplasmic reticulum. YGR036C_ER no real function4, no gene assigned.
- YGR036C_misf_G3 -> YGR036C_misf_G4 in the endoplasmic reticulum. YGR036C_GPImisfoldII, no gene assigned.
- YGR036C_misf_G4 -> YGR036C_misf_G5 in the endoplasmic reticulum. YGR036C sec Cue1p Ubc6p Ubc7p Hrd1p Hrd3p Der1p complex, no gene assigned.
- YGR036C_misf_G4 -> YGR036C_misf_G5 in the endoplasmic reticulum. YGR036C_ERADM2_sec_Cue1p_Ubc6p_Ubc7p_Doa10p_complex, no gene assigned.
- YGR036C_misf -> YGR036C_misf2 in the endoplasmic reticulum. YGR036C_cycle_accumulation, no gene assigned.
- 60 H2O + 60 ATP + YGR036C_misf2 -> 60 H+ + 60 phosphate + 60 ADP + YGR036C_misfolding_acc in the endoplasmic reticulum. YGR036C cycle accumulation sec acc kar2p complex, no gene assigned.
- YGR036C_misf_G6 -> YGR036C_misfolding in the cytoplasm. YGR036C ERAD sec Dsk2p Rad23p Uba1p complex, no gene assigned.
- YGR036C_misfolding -> YGR036C_subunit in the cytoplasm. YGR036C_degradation_misfolding_c, no gene assigned.
- 310 H2O + 310 ATP + YGR036C_subunit -> 310 H+ + 310 phosphate + 7 L-glutamate + 7 L-methionine + 14 L-alanine + 6 L-glutamine + 310 ADP + 9 L-aspartate + 11 L-glycine + 10 L-arginine + 18 L-asparagine + 21 L-serine + 5 L-cysteine + 4 L-histidine + 21 L-isoleucine + 8 L-proline + 9 L-threonine + 4 L-tryptophan + 14 L-tyrosine + 27 L-leucine + 10 L-lysine + 23 L-phenylalanine + 12 L-valine in the cytoplasm. r_YGR036C_subunit_degradation, no gene assigned.
- H2O + GTP + YGR036C -> H+ + phosphate + GDP + YGR036C_COP_coated in the endoplasmic reticulum. YGR036C_COPII_TransM_ERGL1B_sec_Sec12p_Sar1p_Sec23p_Sec24p_Bet1p_Bos1p_complex Pre budding complex forming for soluble proteins, no gene assigned.
- YGR036C -> YGR036C_mature in the Golgi. YGR036C Mature, no gene assigned.
- YGR043C_peptide -> YGR043C_folding in the nucleus. YGR043C folding into n, no gene assigned.
- YGR043C_folding -> YGR043C_misfolding in the nucleus. YGR043C Misfolding, no gene assigned.
- YGR043C_misfolding -> YGR043C_subunit in the nucleus. YGR043C Misfolding, no gene assigned.
- YGR046W_peptide -> YGR046W_folding in the mitochondrion. YGR046W folding into m, no gene assigned.
- YGR046W_folding -> YGR046W_misfolding in the mitochondrion. YGR046W Misfolding, no gene assigned.
- YGR046W_misfolding -> YGR046W_subunit in the mitochondrion. YGR046W Misfolding, no gene assigned.
- 14 H2O + 14 ATP + YGR055W -> 14 H+ + 14 phosphate + 14 ADP + YGR055W_misf in the endoplasmic reticulum. YGR055W ERAD misfold sec Kar2p complex, no gene assigned.
- YGR055W_misf -> YGR055W_misf_G1 in the endoplasmic reticulum. YGR055W_ERAD2B, no gene assigned.
- YGR055W_misf_G1 -> YGR055W_misf_G2 in the endoplasmic reticulum. YGR055W_ER no real function3, no gene assigned.
- YGR055W_misf_G2 -> YGR055W_misf_G3 in the endoplasmic reticulum. YGR055W_ER no real function4, no gene assigned.
- YGR055W_misf_G3 -> YGR055W_misf_G4 in the endoplasmic reticulum. YGR055W_GPImisfoldII, no gene assigned.
- YGR055W_misf_G4 -> YGR055W_misf_G5 in the endoplasmic reticulum. YGR055W_Survaliancecplx formation of misfoled protein_Yos9p_Hrd3p_Hrd1p_Usa1p_Der1p, no gene assigned.
- YGR055W_misf -> YGR055W_misf2 in the endoplasmic reticulum. YGR055W_cycle_accumulation, no gene assigned.
- 140 H2O + 140 ATP + YGR055W_misf2 -> 140 H+ + 140 phosphate + 140 ADP + YGR055W_misfolding_acc in the endoplasmic reticulum. YGR055W cycle accumulation sec acc kar2p complex, no gene assigned.
- YGR055W_misf_G6 -> YGR055W_misfolding in the cytoplasm. YGR055W ERAD sec Dsk2p Rad23p Uba1p complex, no gene assigned.
- YGR055W_misfolding -> YGR055W_subunit in the cytoplasm. YGR055W_degradation_misfolding_c, no gene assigned.
- 746 H2O + 746 ATP + YGR055W_subunit -> 746 H+ + 746 phosphate + 22 L-glutamate + 11 L-methionine + 48 L-alanine + 20 L-glutamine + 746 ADP + 17 L-aspartate + 54 L-glycine + 13 L-arginine + 31 L-asparagine + 40 L-serine + 6 L-cysteine + 5 L-histidine + 55 L-isoleucine + 19 L-proline + 27 L-threonine + 13 L-tryptophan + 27 L-tyrosine + 50 L-leucine + 27 L-lysine + 42 L-phenylalanine + 48 L-valine in the cytoplasm. r_YGR055W_subunit_degradation, no gene assigned.
- H2O + GTP + YGR055W -> H+ + phosphate + GDP + YGR055W_COP_coated in the endoplasmic reticulum. YGR055W_COPII_TransM_ERGL1B_sec_Sec12p_Sar1p_Sec23p_Sec24p_Bet1p_Bos1p_complex Pre budding complex forming for soluble proteins, no gene assigned.
- YGR055W -> YGR055W_mature in the Golgi. YGR055W Mature, no gene assigned.
- 8 H2O + 8 ATP + YGR060W -> 8 H+ + 8 phosphate + 8 ADP + YGR060W_misf in the endoplasmic reticulum. YGR060W ERAD misfold sec Kar2p complex, no gene assigned.
- YGR060W_misf -> YGR060W_misf_G1 in the endoplasmic reticulum. YGR060W_ERAD2B, no gene assigned.
- YGR060W_misf_G1 -> YGR060W_misf_G2 in the endoplasmic reticulum. YGR060W_ER no real function3, no gene assigned.
- YGR060W_misf_G2 -> YGR060W_misf_G3 in the endoplasmic reticulum. YGR060W_ER no real function4, no gene assigned.
- YGR060W_misf_G3 -> YGR060W_misf_G4 in the endoplasmic reticulum. YGR060W_GPImisfoldII, no gene assigned.
- YGR060W_misf_G4 -> YGR060W_misf_G5 in the endoplasmic reticulum. YGR060W_Survaliancecplx formation of misfoled protein_Yos9p_Hrd3p_Hrd1p_Usa1p_Der1p, no gene assigned.
- YGR060W_misf -> YGR060W_misf2 in the endoplasmic reticulum. YGR060W_cycle_accumulation, no gene assigned.
- 80 H2O + 80 ATP + YGR060W_misf2 -> 80 H+ + 80 phosphate + 80 ADP + YGR060W_misfolding_acc in the endoplasmic reticulum. YGR060W cycle accumulation sec acc kar2p complex, no gene assigned.
- YGR060W_misf_G6 -> YGR060W_misfolding in the cytoplasm. YGR060W ERAD sec Dsk2p Rad23p Uba1p complex, no gene assigned.
- YGR060W_misfolding -> YGR060W_subunit in the cytoplasm. YGR060W_degradation_misfolding_c, no gene assigned.
- 374 H2O + 374 ATP + YGR060W_subunit -> 374 H+ + 374 phosphate + 16 L-glutamate + 11 L-methionine + 21 L-alanine + 9 L-glutamine + 374 ADP + 8 L-aspartate + 13 L-glycine + 10 L-arginine + 9 L-asparagine + 14 L-serine + 5 L-cysteine + 18 L-histidine + 13 L-isoleucine + 15 L-proline + 14 L-threonine + 12 L-tryptophan + 19 L-tyrosine + 31 L-leucine + 16 L-lysine + 23 L-phenylalanine + 12 L-valine in the cytoplasm. r_YGR060W_subunit_degradation, no gene assigned.
- H2O + GTP + YGR060W -> H+ + phosphate + GDP + YGR060W_COP_coated in the endoplasmic reticulum. YGR060W_COPII_TransM_ERGL1B_sec_Sec12p_Sar1p_Sec23p_Sec24p_Bet1p_Bos1p_complex Pre budding complex forming for soluble proteins, no gene assigned.
- YGR060W -> YGR060W_mature in the Golgi. YGR060W Mature, no gene assigned.
- YGR062C_peptide -> YGR062C_folding in the mitochondrion. YGR062C folding into m, no gene assigned.
- YGR062C_folding -> YGR062C_misfolding in the mitochondrion. YGR062C Misfolding, no gene assigned.
- YGR062C_misfolding -> YGR062C_subunit in the mitochondrion. YGR062C Misfolding, no gene assigned.
- 15 H2O + 15 ATP + YGR065C -> 15 H+ + 15 phosphate + 15 ADP + YGR065C_misf in the endoplasmic reticulum. YGR065C ERAD misfold sec Kar2p complex, no gene assigned.
- YGR065C_misf -> YGR065C_misf_G1 in the endoplasmic reticulum. YGR065C_ERAD2B, no gene assigned.
- YGR065C_misf_G1 -> YGR065C_misf_G2 in the endoplasmic reticulum. YGR065C_ER no real function3, no gene assigned.
- YGR065C_misf_G2 -> YGR065C_misf_G3 in the endoplasmic reticulum. YGR065C_ER no real function4, no gene assigned.
- YGR065C_misf_G3 -> YGR065C_misf_G4 in the endoplasmic reticulum. YGR065C_GPImisfoldII, no gene assigned.
- YGR065C_misf_G4 -> YGR065C_misf_G5 in the endoplasmic reticulum. YGR065C_Survaliancecplx formation of misfoled protein_Yos9p_Hrd3p_Hrd1p_Usa1p_Der1p, no gene assigned.
- YGR065C_misf -> YGR065C_misf2 in the endoplasmic reticulum. YGR065C_cycle_accumulation, no gene assigned.
- 150 H2O + 150 ATP + YGR065C_misf2 -> 150 H+ + 150 phosphate + 150 ADP + YGR065C_misfolding_acc in the endoplasmic reticulum. YGR065C cycle accumulation sec acc kar2p complex, no gene assigned.
- YGR065C_misf_G6 -> YGR065C_misfolding in the cytoplasm. YGR065C ERAD sec Dsk2p Rad23p Uba1p complex, no gene assigned.
- YGR065C_misfolding -> YGR065C_subunit in the cytoplasm. YGR065C_degradation_misfolding_c, no gene assigned.
- 770 H2O + 770 ATP + YGR065C_subunit -> 770 H+ + 770 phosphate + 25 L-glutamate + 12 L-methionine + 44 L-alanine + 11 L-glutamine + 770 ADP + 26 L-aspartate + 25 L-glycine + 27 L-arginine + 28 L-asparagine + 47 L-serine + 13 L-cysteine + 10 L-histidine + 39 L-isoleucine + 25 L-proline + 32 L-threonine + 23 L-tryptophan + 38 L-tyrosine + 54 L-leucine + 39 L-lysine + 42 L-phenylalanine + 34 L-valine in the cytoplasm. r_YGR065C_subunit_degradation, no gene assigned.
- H2O + GTP + YGR065C -> H+ + phosphate + GDP + YGR065C_COP_coated in the endoplasmic reticulum. YGR065C_COPII_TransM_ERGL1B_sec_Sec12p_Sar1p_Sec23p_Sec24p_Bet1p_Bos1p_complex Pre budding complex forming for soluble proteins, no gene assigned.
- YGR065C -> YGR065C_mature in the Golgi. YGR065C Mature, no gene assigned.
- YGR096W_peptide -> YGR096W_folding in the mitochondrion. YGR096W folding into m, no gene assigned.
- YGR096W_folding -> YGR096W_misfolding in the mitochondrion. YGR096W Misfolding, no gene assigned.
- YGR096W_misfolding -> YGR096W_subunit in the mitochondrion. YGR096W Misfolding, no gene assigned.
- YGR110W_peptide -> YGR110W_folding in the mitochondrion. YGR110W folding into m, no gene assigned.
- YGR110W_folding -> YGR110W_misfolding in the mitochondrion. YGR110W Misfolding, no gene assigned.
- YGR110W_misfolding -> YGR110W_subunit in the mitochondrion. YGR110W Misfolding, no gene assigned.
- 12 H2O + 12 ATP + YGR121C -> 12 H+ + 12 phosphate + 12 ADP + YGR121C_misf in the endoplasmic reticulum. YGR121C ERAD misfold sec Kar2p complex, no gene assigned.
- YGR121C_misf -> YGR121C_misf_G1 in the endoplasmic reticulum. YGR121C_ERAD2B, no gene assigned.
- YGR121C_misf_G1 -> YGR121C_misf_G2 in the endoplasmic reticulum. YGR121C_ER no real function3, no gene assigned.
- YGR121C_misf_G2 -> YGR121C_misf_G3 in the endoplasmic reticulum. YGR121C_ER no real function4, no gene assigned.
- YGR121C_misf_G3 -> YGR121C_misf_G4 in the endoplasmic reticulum. YGR121C_GPImisfoldII, no gene assigned.
- YGR121C_misf_G4 -> YGR121C_misf_G5 in the endoplasmic reticulum. YGR121C_Survaliancecplx formation of misfoled protein_Yos9p_Hrd3p_Hrd1p_Usa1p_Der1p, no gene assigned.
- YGR121C_misf -> YGR121C_misf2 in the endoplasmic reticulum. YGR121C_cycle_accumulation, no gene assigned.
- 120 H2O + 120 ATP + YGR121C_misf2 -> 120 H+ + 120 phosphate + 120 ADP + YGR121C_misfolding_acc in the endoplasmic reticulum. YGR121C cycle accumulation sec acc kar2p complex, no gene assigned.
- YGR121C_misf_G6 -> YGR121C_misfolding in the cytoplasm. YGR121C ERAD sec Dsk2p Rad23p Uba1p complex, no gene assigned.
- YGR121C_misfolding -> YGR121C_subunit in the cytoplasm. YGR121C_degradation_misfolding_c, no gene assigned.
- 612 H2O + 612 ATP + YGR121C_subunit -> 612 H+ + 612 phosphate + 21 L-glutamate + 15 L-methionine + 44 L-alanine + 10 L-glutamine + 612 ADP + 19 L-aspartate + 48 L-glycine + 17 L-arginine + 21 L-asparagine + 38 L-serine + 8 L-cysteine + 8 L-histidine + 34 L-isoleucine + 12 L-proline + 20 L-threonine + 16 L-tryptophan + 24 L-tyrosine + 46 L-leucine + 15 L-lysine + 24 L-phenylalanine + 32 L-valine in the cytoplasm. r_YGR121C_subunit_degradation, no gene assigned.
- H2O + GTP + YGR121C -> H+ + phosphate + GDP + YGR121C_COP_coated in the endoplasmic reticulum. YGR121C_COPII_TransM_ERGL1B_sec_Sec12p_Sar1p_Sec23p_Sec24p_Bet1p_Bos1p_complex Pre budding complex forming for soluble proteins, no gene assigned.
- YGR121C -> YGR121C_mature in the Golgi. YGR121C Mature, no gene assigned.
- 15 H2O + 15 ATP + YGR138C -> 15 H+ + 15 phosphate + 15 ADP + YGR138C_misf in the endoplasmic reticulum. YGR138C ERAD misfold sec Kar2p complex, no gene assigned.
- YGR138C_misf -> YGR138C_misf_G1 in the endoplasmic reticulum. YGR138C_ERAD2B, no gene assigned.
- YGR138C_misf_G1 -> YGR138C_misf_G2 in the endoplasmic reticulum. YGR138C_ER no real function3, no gene assigned.
- YGR138C_misf_G2 -> YGR138C_misf_G3 in the endoplasmic reticulum. YGR138C_ER no real function4, no gene assigned.
- YGR138C_misf_G3 -> YGR138C_misf_G4 in the endoplasmic reticulum. YGR138C_GPImisfoldII, no gene assigned.
- YGR138C_misf_G4 -> YGR138C_misf_G5 in the endoplasmic reticulum. YGR138C_Survaliancecplx formation of misfoled protein_Yos9p_Hrd3p_Hrd1p_Usa1p_Der1p, no gene assigned.
- YGR138C_misf -> YGR138C_misf2 in the endoplasmic reticulum. YGR138C_cycle_accumulation, no gene assigned.
- 150 H2O + 150 ATP + YGR138C_misf2 -> 150 H+ + 150 phosphate + 150 ADP + YGR138C_misfolding_acc in the endoplasmic reticulum. YGR138C cycle accumulation sec acc kar2p complex, no gene assigned.
- YGR138C_misf_G6 -> YGR138C_misfolding in the cytoplasm. YGR138C ERAD sec Dsk2p Rad23p Uba1p complex, no gene assigned.
- YGR138C_misfolding -> YGR138C_subunit in the cytoplasm. YGR138C_degradation_misfolding_c, no gene assigned.
- 798 H2O + 798 ATP + YGR138C_subunit -> 798 H+ + 798 phosphate + 33 L-glutamate + 22 L-methionine + 57 L-alanine + 18 L-glutamine + 798 ADP + 15 L-aspartate + 45 L-glycine + 21 L-arginine + 22 L-asparagine + 51 L-serine + 13 L-cysteine + 6 L-histidine + 38 L-isoleucine + 33 L-proline + 35 L-threonine + 13 L-tryptophan + 27 L-tyrosine + 60 L-leucine + 26 L-lysine + 33 L-phenylalanine + 47 L-valine in the cytoplasm. r_YGR138C_subunit_degradation, no gene assigned.
- H2O + GTP + YGR138C -> H+ + phosphate + GDP + YGR138C_COP_coated in the endoplasmic reticulum. YGR138C_COPII_TransM_ERGL1B_sec_Sec12p_Sar1p_Sec23p_Sec24p_Bet1p_Bos1p_complex Pre budding complex forming for soluble proteins, no gene assigned.
- YGR138C -> YGR138C_mature in the Golgi. YGR138C Mature, no gene assigned.
- YGR143W_misfolding -> YGR143W_subunit in the cytoplasm. YGR143W_degradation_misfolding_c, no gene assigned.
- 975 H2O + 975 ATP + YGR143W_subunit -> 975 H+ + 975 phosphate + 38 L-glutamate + 15 L-methionine + 46 L-alanine + 27 L-glutamine + 975 ADP + 54 L-aspartate + 51 L-glycine + 28 L-arginine + 62 L-asparagine + 87 L-serine + 6 L-cysteine + 16 L-histidine + 35 L-isoleucine + 43 L-proline + 47 L-threonine + 14 L-tryptophan + 45 L-tyrosine + 52 L-leucine + 22 L-lysine + 36 L-phenylalanine + 27 L-valine in the cytoplasm. r_YGR143W_subunit_degradation, no gene assigned.
- 6 GDP-alpha-D-mannose + YGR143W_M8 -> 6 GDP + YGR143W_M8_GNG_G1 in the Golgi. YGR143W M8 GLNG Golgi N linked glycosylation I sec Och1p complex, no gene assigned.
- 54 GDP-alpha-D-mannose + YGR143W_M8_GNG_G1 -> 54 GDP + YGR143W_M8_GNG_G2 in the Golgi. YGR143W M8 GLNG Golgi N linked glycosylation II sec MPOLI complex, no gene assigned.
- 180 GDP-alpha-D-mannose + YGR143W_M8_GNG_G2 -> 180 GDP + YGR143W_M8_GNG_G3 in the Golgi. YGR143W M8 GLNG Golgi N linked glycosylation III sec MPoLII complex, no gene assigned.
- 6 GDP-alpha-D-mannose + YGR143W_M8_GNG_G3 -> 6 GDP + YGR143W_M8_GNG_G4 in the Golgi. YGR143W M8 GLNG Golgi N linked glycosylation II sec Mnn1p Mnn2p Mnn5p complex, no gene assigned.
- YGR143W_M8_GNG_G4 -> YGR143W_M8_GNG_G4_mature in the Golgi. YGR143W_M8_GNG_G4 Mature, no gene assigned.
- YGR144W_peptide -> YGR144W_folding in the nucleus. YGR144W folding into n, no gene assigned.
- YGR144W_folding -> YGR144W_misfolding in the nucleus. YGR144W Misfolding, no gene assigned.
- YGR144W_misfolding -> YGR144W_subunit in the nucleus. YGR144W Misfolding, no gene assigned.
- YGR154C_peptide -> YGR154C_folding in the peroxisome. YGR154C folding into p, no gene assigned.
- YGR154C_folding -> YGR154C_misfolding in the peroxisome. YGR154C Misfolding, no gene assigned.
- YGR154C_misfolding -> YGR154C_subunit in the peroxisome. YGR154C Misfolding, no gene assigned.
- 22 H2O + 22 ATP + YGR157W -> 22 H+ + 22 phosphate + 22 ADP + YGR157W_misf in the endoplasmic reticulum. YGR157W ERAD misfold sec Kar2p complex, no gene assigned.
- YGR157W_misf -> YGR157W_misf_G1 in the endoplasmic reticulum. YGR157W_ERAD2B, no gene assigned.
- YGR157W_misf_G1 -> YGR157W_misf_G2 in the endoplasmic reticulum. YGR157W_ER no real function3, no gene assigned.
- YGR157W_misf_G2 -> YGR157W_misf_G3 in the endoplasmic reticulum. YGR157W_ER no real function4, no gene assigned.
- YGR157W_misf_G3 -> YGR157W_misf_G4 in the endoplasmic reticulum. YGR157W_GPImisfoldII, no gene assigned.
- YGR157W_misf_G4 -> YGR157W_misf_G5 in the endoplasmic reticulum. YGR157W_Survaliancecplx formation of misfoled protein_Yos9p_Hrd3p_Hrd1p_Usa1p_Der1p, no gene assigned.
- YGR157W_misf -> YGR157W_misf2 in the endoplasmic reticulum. YGR157W_cycle_accumulation, no gene assigned.
- 220 H2O + 220 ATP + YGR157W_misf2 -> 220 H+ + 220 phosphate + 220 ADP + YGR157W_misfolding_acc in the endoplasmic reticulum. YGR157W cycle accumulation sec acc kar2p complex, no gene assigned.
- YGR157W_misf_G6 -> YGR157W_misfolding in the cytoplasm. YGR157W ERAD sec Dsk2p Rad23p Uba1p complex, no gene assigned.
- YGR157W_misfolding -> YGR157W_subunit in the cytoplasm. YGR157W_degradation_misfolding_c, no gene assigned.
- 1129 H2O + 1129 ATP + YGR157W_subunit -> 1129 H+ + 1129 phosphate + 42 L-glutamate + 18 L-methionine + 27 L-alanine + 27 L-glutamine + 1129 ADP + 38 L-aspartate + 46 L-glycine + 33 L-arginine + 57 L-asparagine + 67 L-serine + 8 L-cysteine + 18 L-histidine + 69 L-isoleucine + 23 L-proline + 58 L-threonine + 22 L-tryptophan + 50 L-tyrosine + 94 L-leucine + 53 L-lysine + 60 L-phenylalanine + 60 L-valine in the cytoplasm. r_YGR157W_subunit_degradation, no gene assigned.
- H2O + GTP + YGR157W -> H+ + phosphate + GDP + YGR157W_COP_coated in the endoplasmic reticulum. YGR157W_COPII_TransM_ERGL1B_sec_Sec12p_Sar1p_Sec23p_Sec24p_Bet1p_Bos1p_complex Pre budding complex forming for soluble proteins, no gene assigned.
- YGR157W -> YGR157W_mature in the Golgi. YGR157W Mature, no gene assigned.
- 28 H2O + 28 ATP + YGR170W -> 28 H+ + 28 phosphate + 28 ADP + YGR170W_misf in the endoplasmic reticulum. YGR170W ERAD misfold sec Kar2p complex, no gene assigned.
- YGR170W_misf -> YGR170W_misf_G1 in the endoplasmic reticulum. YGR170W_ERAD2B, no gene assigned.
- YGR170W_misf_G1 -> YGR170W_misf_G2 in the endoplasmic reticulum. YGR170W_ER no real function3, no gene assigned.
- YGR170W_misf_G2 -> YGR170W_misf_G3 in the endoplasmic reticulum. YGR170W_ER no real function4, no gene assigned.
- YGR170W_misf_G3 -> YGR170W_misf_G4 in the endoplasmic reticulum. YGR170W_GPImisfoldII, no gene assigned.
- YGR170W_misf_G4 -> YGR170W_misf_G5 in the endoplasmic reticulum. YGR170W_Survaliancecplx formation of misfoled protein_Yos9p_Hrd3p_Hrd1p_Usa1p_Der1p, no gene assigned.
- YGR170W_misf -> YGR170W_misf2 in the endoplasmic reticulum. YGR170W_cycle_accumulation, no gene assigned.
- 280 H2O + 280 ATP + YGR170W_misf2 -> 280 H+ + 280 phosphate + 280 ADP + YGR170W_misfolding_acc in the endoplasmic reticulum. YGR170W cycle accumulation sec acc kar2p complex, no gene assigned.
- YGR170W_misf_G6 -> YGR170W_misfolding in the cytoplasm. YGR170W ERAD sec Dsk2p Rad23p Uba1p complex, no gene assigned.
- YGR170W_misfolding -> YGR170W_subunit in the cytoplasm. YGR170W_degradation_misfolding_c, no gene assigned.
- 1479 H2O + 1479 ATP + YGR170W_subunit -> 1479 H+ + 1479 phosphate + 79 L-glutamate + 22 L-methionine + 52 L-alanine + 29 L-glutamine + 1479 ADP + 68 L-aspartate + 47 L-glycine + 63 L-arginine + 78 L-asparagine + 119 L-serine + 15 L-cysteine + 28 L-histidine + 82 L-isoleucine + 50 L-proline + 68 L-threonine + 13 L-tryptophan + 36 L-tyrosine + 87 L-leucine + 87 L-lysine + 60 L-phenylalanine + 56 L-valine in the cytoplasm. r_YGR170W_subunit_degradation, no gene assigned.
- H2O + GTP + YGR170W -> H+ + phosphate + GDP + YGR170W_COP_coated in the endoplasmic reticulum. YGR170W_s_COPII_normal_ERGL1A_sec_Sec12p_Sar1p_Sec23p_Sec24p_Erv29p_Bet1p_Bos1p_complex Pre budding complex forming for soluble proteins, no gene assigned.
- YGR170W -> YGR170W_mature in the Golgi. YGR170W Mature, no gene assigned.
- YGR170W_mature -> YGR170W_folding in the Golgi. YGR170W mature transportFromGolgiToOthercompartment, no gene assigned.
- YGR171C_peptide -> YGR171C_folding in the mitochondrion. YGR171C folding into m, no gene assigned.
- YGR171C_folding -> YGR171C_misfolding in the mitochondrion. YGR171C Misfolding, no gene assigned.
- YGR171C_misfolding -> YGR171C_subunit in the mitochondrion. YGR171C Misfolding, no gene assigned.
- 12 H2O + 12 ATP + YGR175C -> 12 H+ + 12 phosphate + 12 ADP + YGR175C_misf in the endoplasmic reticulum. YGR175C ERAD misfold sec Kar2p complex, no gene assigned.
- YGR175C_misf -> YGR175C_misf_G1 in the endoplasmic reticulum. YGR175C_ERAD2B, no gene assigned.
- YGR175C_misf_G1 -> YGR175C_misf_G2 in the endoplasmic reticulum. YGR175C_ER no real function3, no gene assigned.
- YGR175C_misf_G2 -> YGR175C_misf_G3 in the endoplasmic reticulum. YGR175C_ER no real function4, no gene assigned.
- YGR175C_misf_G3 -> YGR175C_misf_G4 in the endoplasmic reticulum. YGR175C_GPImisfoldII, no gene assigned.
- YGR175C_misf_G4 -> YGR175C_misf_G5 in the endoplasmic reticulum. YGR175C sec Cue1p Ubc6p Ubc7p Hrd1p Hrd3p Der1p complex, no gene assigned.
- YGR175C_misf_G4 -> YGR175C_misf_G5 in the endoplasmic reticulum. YGR175C_ERADM2_sec_Cue1p_Ubc6p_Ubc7p_Doa10p_complex, no gene assigned.
- YGR175C_misf -> YGR175C_misf2 in the endoplasmic reticulum. YGR175C_cycle_accumulation, no gene assigned.
- 120 H2O + 120 ATP + YGR175C_misf2 -> 120 H+ + 120 phosphate + 120 ADP + YGR175C_misfolding_acc in the endoplasmic reticulum. YGR175C cycle accumulation sec acc kar2p complex, no gene assigned.
- YGR175C_misf_G6 -> YGR175C_misfolding in the cytoplasm. YGR175C ERAD sec Dsk2p Rad23p Uba1p complex, no gene assigned.
- YGR175C_misfolding -> YGR175C_subunit in the cytoplasm. YGR175C_degradation_misfolding_c, no gene assigned.
- 644 H2O + 644 ATP + YGR175C_subunit -> 644 H+ + 644 phosphate + 27 L-glutamate + 16 L-methionine + 31 L-alanine + 12 L-glutamine + 644 ADP + 34 L-aspartate + 40 L-glycine + 24 L-arginine + 23 L-asparagine + 23 L-serine + 7 L-cysteine + 11 L-histidine + 37 L-isoleucine + 28 L-proline + 18 L-threonine + 2 L-tryptophan + 15 L-tyrosine + 46 L-leucine + 31 L-lysine + 26 L-phenylalanine + 46 L-valine in the cytoplasm. r_YGR175C_subunit_degradation, no gene assigned.
- H2O + GTP + YGR175C -> H+ + phosphate + GDP + YGR175C_COP_coated in the endoplasmic reticulum. YGR175C_COPII_TransM_ERGL1B_sec_Sec12p_Sar1p_Sec23p_Sec24p_Bet1p_Bos1p_complex Pre budding complex forming for soluble proteins, no gene assigned.
- YGR175C -> YGR175C_mature in the Golgi. YGR175C Mature, no gene assigned.
- YGR175C_mature -> YGR175C_folding in the endoplasmic reticulum. YGR175C_mature_GLER3_final demand, no gene assigned.
- YGR180C_peptide -> YGR180C_folding in the nucleus. YGR180C folding into n, no gene assigned.
- YGR180C_folding -> YGR180C_misfolding in the nucleus. YGR180C Misfolding, no gene assigned.
- YGR180C_misfolding -> YGR180C_subunit in the nucleus. YGR180C Misfolding, no gene assigned.
- YGR183C_peptide -> YGR183C_folding in the mitochondrion. YGR183C folding into m, no gene assigned.
- YGR183C_folding -> YGR183C_misfolding in the mitochondrion. YGR183C Misfolding, no gene assigned.
- YGR183C_misfolding -> YGR183C_subunit in the mitochondrion. YGR183C Misfolding, no gene assigned.
- 15 H2O + 15 ATP + YGR191W -> 15 H+ + 15 phosphate + 15 ADP + YGR191W_misf in the endoplasmic reticulum. YGR191W ERAD misfold sec Kar2p complex, no gene assigned.
- YGR191W_misf -> YGR191W_misf_G1 in the endoplasmic reticulum. YGR191W_ERAD2B, no gene assigned.
- YGR191W_misf_G1 -> YGR191W_misf_G2 in the endoplasmic reticulum. YGR191W_ER no real function3, no gene assigned.
- YGR191W_misf_G2 -> YGR191W_misf_G3 in the endoplasmic reticulum. YGR191W_ER no real function4, no gene assigned.
- YGR191W_misf_G3 -> YGR191W_misf_G4 in the endoplasmic reticulum. YGR191W_GPImisfoldII, no gene assigned.
- YGR191W_misf_G4 -> YGR191W_misf_G5 in the endoplasmic reticulum. YGR191W_Survaliancecplx formation of misfoled protein_Yos9p_Hrd3p_Hrd1p_Usa1p_Der1p, no gene assigned.
- YGR191W_misf -> YGR191W_misf2 in the endoplasmic reticulum. YGR191W_cycle_accumulation, no gene assigned.
- 150 H2O + 150 ATP + YGR191W_misf2 -> 150 H+ + 150 phosphate + 150 ADP + YGR191W_misfolding_acc in the endoplasmic reticulum. YGR191W cycle accumulation sec acc kar2p complex, no gene assigned.
- YGR191W_misf_G6 -> YGR191W_misfolding in the cytoplasm. YGR191W ERAD sec Dsk2p Rad23p Uba1p complex, no gene assigned.
- YGR191W_misfolding -> YGR191W_subunit in the cytoplasm. YGR191W_degradation_misfolding_c, no gene assigned.
- 783 H2O + 783 ATP + YGR191W_subunit -> 783 H+ + 783 phosphate + 27 L-glutamate + 15 L-methionine + 51 L-alanine + 9 L-glutamine + 783 ADP + 23 L-aspartate + 45 L-glycine + 24 L-arginine + 27 L-asparagine + 58 L-serine + 9 L-cysteine + 8 L-histidine + 43 L-isoleucine + 23 L-proline + 40 L-threonine + 13 L-tryptophan + 15 L-tyrosine + 66 L-leucine + 26 L-lysine + 38 L-phenylalanine + 44 L-valine in the cytoplasm. r_YGR191W_subunit_degradation, no gene assigned.
- H2O + GTP + YGR191W -> H+ + phosphate + GDP + YGR191W_COP_coated in the endoplasmic reticulum. YGR191W_COPII_TransM_ERGL1B_sec_Sec12p_Sar1p_Sec23p_Sec24p_Bet1p_Bos1p_complex Pre budding complex forming for soluble proteins, no gene assigned.
- YGR191W -> YGR191W_mature in the Golgi. YGR191W Mature, no gene assigned.
- YGR193C_peptide -> YGR193C_folding in the mitochondrion. YGR193C folding into m, no gene assigned.
- YGR193C_folding -> YGR193C_misfolding in the mitochondrion. YGR193C Misfolding, no gene assigned.
- YGR193C_misfolding -> YGR193C_subunit in the mitochondrion. YGR193C Misfolding, no gene assigned.
- YGR208W_peptide -> YGR208W_folding in the nucleus. YGR208W folding into n, no gene assigned.
- YGR208W_folding -> YGR208W_misfolding in the nucleus. YGR208W Misfolding, no gene assigned.
- YGR208W_misfolding -> YGR208W_subunit in the nucleus. YGR208W Misfolding, no gene assigned.
- 2.625 H2O + 2.625 ATP + YGR209C -> 2.625 H+ + 2.625 phosphate + 2.625 ADP + YGR209C_Kar2ATPcplx in the endoplasmic reticulum. YGR209C_DSB_PDI_BIP_NEFS_complex Formation of folding complex with Kar2ATP and disulfide bond formation, no gene assigned.
- YGR209C_DSB_misf_G6 -> YGR209C_misfolding in the cytoplasm. YGR209C DSB ERAD sec Dsk2p Rad23p Uba1p complex, no gene assigned.
- YGR209C_misfolding -> YGR209C_subunit in the cytoplasm. YGR209C_degradation_misfolding_c, no gene assigned.
- 135 H2O + 135 ATP + YGR209C_subunit -> 135 H+ + 135 phosphate + 6 L-glutamate + 5 L-methionine + 15 L-alanine + 4 L-glutamine + 135 ADP + 7 L-aspartate + 5 L-glycine + L-arginine + 2 L-asparagine + 9 L-serine + 2 L-cysteine + 5 L-isoleucine + 4 L-proline + 4 L-threonine + L-tryptophan + 4 L-tyrosine + 5 L-leucine + 9 L-lysine + 5 L-phenylalanine + 12 L-valine in the cytoplasm. r_YGR209C_subunit_degradation, no gene assigned.
- YGR209C_DSB -> YGR209C_DSB_mature in the Golgi. YGR209C_DSB Mature, no gene assigned.
- 6-O-2-O-((2-aminoethyl)phosphoryl)-alpha-D-mannosyl-(1-2)-{alpha-D-mannosyl-2-O-((2-aminoethyl)phosphoryl)-(1-2)-alpha-D-mannosyl-(1-6)-2-O-((2-aminoethyl)phosphoryl)-alpha-D-mannosyl-(1-4)-alpha-D-glucosaminyl}-O-acyl-1-phosphatidyl-1D-myo-inositol + YGR216C -> H2O + YGR216C_GPI_G1 in the endoplasmic reticulum. YGR216C_GPI_the luminal part of the protein is attached to a GPI anchor via a phosphoethanolaminethe luminal part of the protein is attached to a GPI anchor via a phosphoethanolamine_GPIR_complex, no gene assigned.
- H2O + YGR216C_GPI_G2 -> oleate + YGR216C_GPI_G3 in the endoplasmic reticulum. YGR216C_GPI_removal of the unsaturated acyl chain at the sn-2 position of diacylglycerol to form lyso-GPI_Per1p, no gene assigned.
- hexacosanoyl-CoA + YGR216C_GPI_G3 -> H+ + coenzyme A + YGR216C_GPI_G4 in the endoplasmic reticulum. YGR216C_GPI_C26 saturated acyl chain is transferred to the sn-2 position_Gup1p, no gene assigned.
- YGR216C_GPI_G6_misf_G6 -> YGR216C_misfolding in the cytoplasm. YGR216C GPI G6 ERAD sec Dsk2p Rad23p Uba1p complex, no gene assigned.
- YGR216C_misfolding -> YGR216C_subunit in the cytoplasm. YGR216C_degradation_misfolding_c, no gene assigned.
- 791 H2O + 791 ATP + YGR216C_subunit -> 791 H+ + 791 phosphate + 26 L-glutamate + 16 L-methionine + 29 L-alanine + 21 L-glutamine + 791 ADP + 16 L-aspartate + 18 L-glycine + 23 L-arginine + 40 L-asparagine + 54 L-serine + 10 L-cysteine + 11 L-histidine + 51 L-isoleucine + 27 L-proline + 30 L-threonine + 5 L-tryptophan + 35 L-tyrosine + 81 L-leucine + 36 L-lysine + 44 L-phenylalanine + 37 L-valine in the cytoplasm. r_YGR216C_subunit_degradation, no gene assigned.
- YGR216C_GPI_G6 -> YGR216C_GPI_G6_mature in the Golgi. YGR216C_GPI_G6 Mature, no gene assigned.
- YGR227W_misfolding -> YGR227W_subunit in the cytoplasm. YGR227W_degradation_misfolding_c, no gene assigned.
- 682 H2O + 682 ATP + YGR227W_subunit -> 682 H+ + 682 phosphate + 17 L-glutamate + 14 L-methionine + 17 L-alanine + 13 L-glutamine + 682 ADP + 10 L-aspartate + 18 L-glycine + 20 L-arginine + 22 L-asparagine + 26 L-serine + 8 L-cysteine + 11 L-histidine + 61 L-isoleucine + 34 L-proline + 43 L-threonine + 14 L-tryptophan + 27 L-tyrosine + 64 L-leucine + 25 L-lysine + 51 L-phenylalanine + 31 L-valine in the cytoplasm. r_YGR227W_subunit_degradation, no gene assigned.
- 3 GDP-alpha-D-mannose + YGR227W_M8 -> 3 GDP + YGR227W_M8_GNG_G1 in the Golgi. YGR227W M8 GLNG Golgi N linked glycosylation I sec Och1p complex, no gene assigned.
- 27 GDP-alpha-D-mannose + YGR227W_M8_GNG_G1 -> 27 GDP + YGR227W_M8_GNG_G2 in the Golgi. YGR227W M8 GLNG Golgi N linked glycosylation II sec MPOLI complex, no gene assigned.
- 90 GDP-alpha-D-mannose + YGR227W_M8_GNG_G2 -> 90 GDP + YGR227W_M8_GNG_G3 in the Golgi. YGR227W M8 GLNG Golgi N linked glycosylation III sec MPoLII complex, no gene assigned.
- 3 GDP-alpha-D-mannose + YGR227W_M8_GNG_G3 -> 3 GDP + YGR227W_M8_GNG_G4 in the Golgi. YGR227W M8 GLNG Golgi N linked glycosylation II sec Mnn1p Mnn2p Mnn5p complex, no gene assigned.
- YGR227W_M8_GNG_G4 -> YGR227W_M8_GNG_G4_mature in the Golgi. YGR227W_M8_GNG_G4 Mature, no gene assigned.
- YGR243W_peptide -> YGR243W_folding in the mitochondrion. YGR243W folding into m, no gene assigned.
- YGR243W_folding -> YGR243W_misfolding in the mitochondrion. YGR243W Misfolding, no gene assigned.
- YGR243W_misfolding -> YGR243W_subunit in the mitochondrion. YGR243W Misfolding, no gene assigned.
- YGR244C_peptide -> YGR244C_folding in the mitochondrion. YGR244C folding into m, no gene assigned.
- YGR244C_folding -> YGR244C_misfolding in the mitochondrion. YGR244C Misfolding, no gene assigned.
- YGR244C_misfolding -> YGR244C_subunit in the mitochondrion. YGR244C Misfolding, no gene assigned.
- 6 H2O + 6 ATP + YGR247W -> 6 H+ + 6 phosphate + 6 ADP + YGR247W_misf in the endoplasmic reticulum. YGR247W ERAD misfold sec Kar2p complex, no gene assigned.
- YGR247W_misf -> YGR247W_misf_G1 in the endoplasmic reticulum. YGR247W_ERAD2B, no gene assigned.
- YGR247W_misf_G1 -> YGR247W_misf_G2 in the endoplasmic reticulum. YGR247W_ER no real function3, no gene assigned.
- YGR247W_misf_G2 -> YGR247W_misf_G3 in the endoplasmic reticulum. YGR247W_ER no real function4, no gene assigned.
- YGR247W_misf_G3 -> YGR247W_misf_G4 in the endoplasmic reticulum. YGR247W_GPImisfoldII, no gene assigned.
- YGR247W_misf_G4 -> YGR247W_misf_G5 in the endoplasmic reticulum. YGR247W_Survaliancecplx formation of misfoled protein_Yos9p_Hrd3p_Hrd1p_Usa1p_Der1p, no gene assigned.
- YGR247W_misf -> YGR247W_misf2 in the endoplasmic reticulum. YGR247W_cycle_accumulation, no gene assigned.
- 60 H2O + 60 ATP + YGR247W_misf2 -> 60 H+ + 60 phosphate + 60 ADP + YGR247W_misfolding_acc in the endoplasmic reticulum. YGR247W cycle accumulation sec acc kar2p complex, no gene assigned.
- YGR247W_misf_G6 -> YGR247W_misfolding in the cytoplasm. YGR247W ERAD sec Dsk2p Rad23p Uba1p complex, no gene assigned.
- YGR247W_misfolding -> YGR247W_subunit in the cytoplasm. YGR247W_degradation_misfolding_c, no gene assigned.
- 310 H2O + 310 ATP + YGR247W_subunit -> 310 H+ + 310 phosphate + 13 L-glutamate + 6 L-methionine + 15 L-alanine + 14 L-glutamine + 310 ADP + 11 L-aspartate + 12 L-glycine + 11 L-arginine + 9 L-asparagine + 23 L-serine + 6 L-cysteine + 8 L-histidine + 11 L-isoleucine + 12 L-proline + 9 L-threonine + 5 L-tryptophan + 6 L-tyrosine + 16 L-leucine + 13 L-lysine + 9 L-phenylalanine + 31 L-valine in the cytoplasm. r_YGR247W_subunit_degradation, no gene assigned.
- H2O + GTP + YGR247W -> H+ + phosphate + GDP + YGR247W_COP_coated in the endoplasmic reticulum. YGR247W_s_COPII_normal_ERGL1A_sec_Sec12p_Sar1p_Sec23p_Sec24p_Erv29p_Bet1p_Bos1p_complex Pre budding complex forming for soluble proteins, no gene assigned.
- YGR247W -> YGR247W_mature in the Golgi. YGR247W Mature, no gene assigned.
- YGR247W_mature -> YGR247W_folding in the Golgi. YGR247W mature transportFromGolgiToOthercompartment, no gene assigned.
- YGR255C_peptide -> YGR255C_folding in the mitochondrion. YGR255C folding into m, no gene assigned.
- YGR255C_folding -> YGR255C_misfolding in the mitochondrion. YGR255C Misfolding, no gene assigned.
- YGR255C_misfolding -> YGR255C_subunit in the mitochondrion. YGR255C Misfolding, no gene assigned.
- 13 H2O + 13 ATP + YGR260W -> 13 H+ + 13 phosphate + 13 ADP + YGR260W_misf in the endoplasmic reticulum. YGR260W ERAD misfold sec Kar2p complex, no gene assigned.
- YGR260W_misf -> YGR260W_misf_G1 in the endoplasmic reticulum. YGR260W_ERAD2B, no gene assigned.
- YGR260W_misf_G1 -> YGR260W_misf_G2 in the endoplasmic reticulum. YGR260W_ER no real function3, no gene assigned.
- YGR260W_misf_G2 -> YGR260W_misf_G3 in the endoplasmic reticulum. YGR260W_ER no real function4, no gene assigned.
- YGR260W_misf_G3 -> YGR260W_misf_G4 in the endoplasmic reticulum. YGR260W_GPImisfoldII, no gene assigned.
- YGR260W_misf_G4 -> YGR260W_misf_G5 in the endoplasmic reticulum. YGR260W_Survaliancecplx formation of misfoled protein_Yos9p_Hrd3p_Hrd1p_Usa1p_Der1p, no gene assigned.
- YGR260W_misf -> YGR260W_misf2 in the endoplasmic reticulum. YGR260W_cycle_accumulation, no gene assigned.
- 130 H2O + 130 ATP + YGR260W_misf2 -> 130 H+ + 130 phosphate + 130 ADP + YGR260W_misfolding_acc in the endoplasmic reticulum. YGR260W cycle accumulation sec acc kar2p complex, no gene assigned.
- YGR260W_misf_G6 -> YGR260W_misfolding in the cytoplasm. YGR260W ERAD sec Dsk2p Rad23p Uba1p complex, no gene assigned.
- YGR260W_misfolding -> YGR260W_subunit in the cytoplasm. YGR260W_degradation_misfolding_c, no gene assigned.
- 694 H2O + 694 ATP + YGR260W_subunit -> 694 H+ + 694 phosphate + 26 L-glutamate + 19 L-methionine + 33 L-alanine + 12 L-glutamine + 694 ADP + 25 L-aspartate + 38 L-glycine + 18 L-arginine + 22 L-asparagine + 40 L-serine + 13 L-cysteine + 7 L-histidine + 43 L-isoleucine + 20 L-proline + 30 L-threonine + 8 L-tryptophan + 25 L-tyrosine + 51 L-leucine + 31 L-lysine + 39 L-phenylalanine + 35 L-valine in the cytoplasm. r_YGR260W_subunit_degradation, no gene assigned.
- H2O + GTP + YGR260W -> H+ + phosphate + GDP + YGR260W_COP_coated in the endoplasmic reticulum. YGR260W_COPII_TransM_ERGL1B_sec_Sec12p_Sar1p_Sec23p_Sec24p_Bet1p_Bos1p_complex Pre budding complex forming for soluble proteins, no gene assigned.
- YGR260W -> YGR260W_mature in the Golgi. YGR260W Mature, no gene assigned.
- YGR267C_peptide -> YGR267C_folding in the nucleus. YGR267C folding into n, no gene assigned.
- YGR267C_folding -> YGR267C_misfolding in the nucleus. YGR267C Misfolding, no gene assigned.
- YGR267C_misfolding -> YGR267C_subunit in the nucleus. YGR267C Misfolding, no gene assigned.
- YGR282C_misfolding -> YGR282C_subunit in the cytoplasm. YGR282C_degradation_misfolding_c, no gene assigned.
- 377 H2O + 377 ATP + YGR282C_subunit -> 377 H+ + 377 phosphate + 15 L-glutamate + 5 L-methionine + 25 L-alanine + 12 L-glutamine + 377 ADP + 24 L-aspartate + 21 L-glycine + 3 L-arginine + 16 L-asparagine + 33 L-serine + 4 L-cysteine + 2 L-histidine + 11 L-isoleucine + 6 L-proline + 22 L-threonine + 9 L-tryptophan + 12 L-tyrosine + 16 L-leucine + 16 L-lysine + 15 L-phenylalanine + 24 L-valine in the cytoplasm. r_YGR282C_subunit_degradation, no gene assigned.
- 2 GDP-alpha-D-mannose + YGR282C_M8 -> 2 GDP + YGR282C_M8_GNG_G1 in the Golgi. YGR282C M8 GLNG Golgi N linked glycosylation I sec Och1p complex, no gene assigned.
- 18 GDP-alpha-D-mannose + YGR282C_M8_GNG_G1 -> 18 GDP + YGR282C_M8_GNG_G2 in the Golgi. YGR282C M8 GLNG Golgi N linked glycosylation II sec MPOLI complex, no gene assigned.
- 60 GDP-alpha-D-mannose + YGR282C_M8_GNG_G2 -> 60 GDP + YGR282C_M8_GNG_G3 in the Golgi. YGR282C M8 GLNG Golgi N linked glycosylation III sec MPoLII complex, no gene assigned.
- 2 GDP-alpha-D-mannose + YGR282C_M8_GNG_G3 -> 2 GDP + YGR282C_M8_GNG_G4 in the Golgi. YGR282C M8 GLNG Golgi N linked glycosylation II sec Mnn1p Mnn2p Mnn5p complex, no gene assigned.
- YGR282C_M8_GNG_G4 -> YGR282C_M8_GNG_G4_mature in the Golgi. YGR282C_M8_GNG_G4 Mature, no gene assigned.
- YGR286C_peptide -> YGR286C_folding in the mitochondrion. YGR286C folding into m, no gene assigned.
- YGR286C_folding -> YGR286C_misfolding in the mitochondrion. YGR286C Misfolding, no gene assigned.
- YGR286C_misfolding -> YGR286C_subunit in the mitochondrion. YGR286C Misfolding, no gene assigned.
- YGR287C_peptide -> YGR287C_folding in the mitochondrion. YGR287C folding into m, no gene assigned.
- YGR287C_folding -> YGR287C_misfolding in the mitochondrion. YGR287C Misfolding, no gene assigned.
- YGR287C_misfolding -> YGR287C_subunit in the mitochondrion. YGR287C Misfolding, no gene assigned.